KBase model GCF_001028705.1: Pentose phosphate pathway
Organism: Croceicoccus naphthovorans
10 reactions and 12 genes.
The model file names no subsystems; reactions are grouped by the subsystem or pathway that their identifiers have in BiGG, VMH, KEGG or MetaCyc, so a group may be only a fragment of its pathway.

1. ATP:2-dehydro-3-deoxy-D-gluconate 6-phosphotransferase, EC 2.7.1.178, 2.7.1.45
   ATP + 2-keto-3-deoxygluconate <-> ADP + H+ + 2-Keto-3-deoxy-6-phosphogluconate  (cytosol)
   Genes: AB433_RS04665
   KEGG R01541

2. 2-dehydro-3-deoxy-D-gluconate-6-phosphate D-glyceraldehyde-3-phosphate-lyase, EC 4.1.2.-, 4.1.2.14
   2-Keto-3-deoxy-6-phosphogluconate <-> Pyruvate + Glyceraldehyde3-phosphate  (cytosol)
   Genes: AB433_RS02915
   KEGG R05605

3. sedoheptulose-7-phosphate:D-glyceraldehyde-3-phosphate glyceronetransferase, EC 2.2.1.2
   Glyceraldehyde3-phosphate + Sedoheptulose7-phosphate <-> D-fructose-6-phosphate + D-Erythrose4-phosphate  (cytosol)
   Genes: AB433_RS09380
   KEGG R08575

4. Sedoheptulose-7-phosphate:D-glyceraldehyde-3-phosphate glycolaldehyde transferase, EC 2.2.1.1
   Glyceraldehyde3-phosphate + Sedoheptulose7-phosphate <-> ribose-5-phosphate + D-Xylulose5-phosphate  (cytosol)
   Genes: AB433_RS07840
   KEGG R01641

5. D-ribose-5-phosphate aldose-ketose-isomerase, EC 5.3.1.6
   ribose-5-phosphate <-> D-Ribulose5-phosphate  (cytosol)
   Genes: AB433_RS06945
   KEGG R01056

6. D-Ribulose-5-phosphate 3-epimerase, EC 5.1.3.1
   D-Ribulose5-phosphate <-> D-Xylulose5-phosphate  (cytosol)
   Genes: AB433_RS01545
   KEGG R01529

7. ATP:D-ribose-5-phosphate diphosphotransferase, EC 2.7.6.1
   ATP + ribose-5-phosphate <-> AMP + H+ + PRPP  (cytosol)
   Genes: AB433_RS14790 and AB433_RS14175
   KEGG R01049

8. beta-D-Glucose-6-phosphate:NADP+ 1-oxoreductase, EC 1.1.1.49
   NADP + beta-D-Glucose 6-phosphate <-> NADPH + H+ + 6-phospho-D-glucono-1-5-lactone  (cytosol)
   Genes: AB433_RS02925
   KEGG R02736

9. 6-Phospho-D-glucono-1,5-lactone lactonohydrolase, EC 3.1.1.31
   H2O + 6-phospho-D-glucono-1-5-lactone -> H+ + 6-Phospho-D-gluconate  (cytosol)
   Genes: AB433_RS05235
   KEGG R02035

10. 6-Phospho-D-gluconate hydro-lyase(2-dehydro-3-deoxy-6-phospho-D-gluconate-forming), EC 4.2.1.12
   6-Phospho-D-gluconate -> H2O + 2-Keto-3-deoxy-6-phosphogluconate  (cytosol)
   Genes: AB433_RS02920 and AB433_RS14930
   KEGG R02036

Genes: AB433_RS02915, AB433_RS06945, AB433_RS02920, AB433_RS14930, AB433_RS04665, AB433_RS01545, AB433_RS05235, AB433_RS09380, AB433_RS14790, AB433_RS14175, AB433_RS07840, AB433_RS02925